Cardiolipin Biosynthesis CL(10:0/i-17:0/i-20:0/i-22:0) (SMP0643803)

Organism: Mus musculus
Category: Metabolite Pathway / Metabolic

Description:
Cardiolipin (CL) is an important component of the inner mitochondrial membrane where it constitutes about 20% of the total lipid composition. It is essential for the optimal function of numerous enzymes that are involved in mitochondrial energy metabolism (Wikipedia). Cardiolipin biosynthesis occurs mainly in the mitochondria, but there also exists an alternative synthesis route for CDP-diacylglycerol that takes place in the endoplasmic reticulum. This second route may supplement this pathway. All membrane-localized enzymes are coloured dark green in the image. First, dihydroxyacetone phosphate (or glycerone phosphate) from glycolysis is used by the cytosolic enzyme glycerol-3-phosphate dehydrogenase [NAD(+)] to synthesize sn-glycerol 3-phosphate. Second, the mitochondrial outer membrane enzyme glycerol-3-phosphate acyltransferase esterifies an acyl-group to the sn-1 position of sn-glycerol 3-phosphate to form 1-acyl-sn-glycerol 3-phosphate (lysophosphatidic acid or LPA). Third, the enzyme 1-acyl-sn-glycerol-3-phosphate acyltransferase converts LPA into phosphatidic acid (PA or 1,2-diacyl-sn-glycerol 3-phosphate) by esterifying an acyl-group to the sn-2 position of the glycerol backbone. PA is then transferred to the inner mitochondrial membrane to continue cardiolipin synthesis. Fourth, magnesium-dependent phosphatidate cytidylyltransferase catalyzes the conversion of PA into CDP-diacylglycerol. Fifth, CDP-diacylglycerol--glycerol-3-phosphate 3-phosphatidyltransferase synthesizes phosphatidylglycerophosphate (PGP). Sixth, phosphatidylglycerophosphatase and protein-tyrosine phosphatase dephosphorylates PGP to form phosphatidylglycerol (PG). Last, cardiolipin synthase catalyzes the synthesis of cardiolipin by transferring a phosphatidyl group from a second CDP-diacylglycerol to PG. It requires a divalent metal cation cofactor.

References:
PMID 3027100, PMID 3755721, PMID 3015943, PMID 1721057, PMID 16682971, PMID 16141072